Pyrimidine synthesis in Salmonella enterica subsp enterica serovar Enteritidis str 648903 1 6
Subsystem of AGORA2 Salmonella enterica subsp enterica serovar Enteritidis str 648903 1 6, a genome-scale metabolic model of Salmonella enterica subsp enterica serovar Enteritidis str 648903 1 6, version 2.01. It holds 23 reactions and 22 genes.

reaction | equation | compartment | EC | gene rule | PMID
CBPS: Carbamoyl-Phosphate Synthase (Glutamine-Hydrolysing) | 2 ATP + L-glutamine + H2O + Bicarbonate => 2 ADP + Carbamoyl phosphate + L-glutamate + 2 H+ + phosphate | cytosol | 6.3.5.5 | 984226.3.1329_1.peg or 984226.3.1330_4.peg | -
ASPCT: aspartate carbamoyltransferase | L-aspartate + Carbamoyl phosphate => N-Carbamoyl-L-aspartate + H+ + phosphate | cytosol | 2.1.3.2 | 984226.3.3835_5.peg | -
DHORTS: Dihydroorotase | (S)-dihydroorotate + H2O <=> N-Carbamoyl-L-aspartate + H+ | cytosol | 3.5.2.3 | 984226.3.3995_6.peg | -
CTPS2: CTP Synthase (Glutamine) | ATP + L-glutamine + H2O + UTP => ADP + CTP + L-glutamate + 2 H+ + phosphate | cytosol | 6.3.4.2 | 984226.3.2286_19.peg | -
DHORD2: dihydoorotic acid dehydrogenase (quinone8) | (S)-dihydroorotate + Ubiquinone-8 => Orotate + Ubiquinol-8 | cytosol | 1.3.5.2 | 984226.3.300_12.peg | -
OROTPT: Orotidine-5-phosphate pyrophosphate phosphoribosyltransferase | Orotate + 5-Phospho-alpha-D-ribose 1-diphosphate => Orotidine 5-phosphate + Diphosphate | cytosol | 2.4.2.10 | 984226.3.2866_13.peg | -
OMPDC: Orotidine-5-Phosphate Decarboxylase | H+ + Orotidine 5-phosphate => CO2 + UMP | cytosol | 4.1.1.23 | 984226.3.3141_14.peg | -
DHORD5: dihydroorotic acid (menaquinone-8) | (S)-dihydroorotate + Menaquinone 8 => Menaquinol 8 + Orotate | cytosol | 1.3.5.2 | 984226.3.300_12.peg | -
URIK1: Uridine Kinase (ATP:Uridine) | ATP + Uridine => ADP + H+ + UMP | cytosol | 2.7.1.213, 2.7.1.48 | SEEE0316_RS31485 or WP_000132082.1 or (WP_000806786.1 or SEEE0316_RS35335) | -
URIK10: cytidine kinase (dCTP:Cytidine) | Cytidine + dCTP => CMP + dCDP + H+ | cytosol | 2.7.1.48 | SEEE0316_RS31485 or (WP_000806786.1 or SEEE0316_RS35335) | -
URIK11: cytidine kinase (dUTP:Cytidine) | Cytidine + dUTP => CMP + dUDP + H+ | cytosol | 2.7.1.48 | SEEE0316_RS31485 or (WP_000806786.1 or SEEE0316_RS35335) | -
URIK12: cytidine kinase (dATP:Cytidine) | Cytidine + dATP => CMP + dADP + H+ | cytosol | 2.7.1.48 | SEEE0316_RS31485 or (WP_000806786.1 or SEEE0316_RS35335) | -
URIK13: cytidine kinase (dGTP:Cytidine) | Cytidine + dGTP => CMP + dGDP + H+ | cytosol | 2.7.1.48 | SEEE0316_RS31485 or (WP_000806786.1 or SEEE0316_RS35335) | -
URIK14: cytidine kinase (dTTP:Cytidine) | Cytidine + dTTP => CMP + dTDP + H+ | cytosol | 2.7.1.48 | SEEE0316_RS31485 or (WP_000806786.1 or SEEE0316_RS35335) | -
URIK2: uridine kinase (GTP:Uridine) | GTP + Uridine => GDP + H+ + UMP | cytosol | 2.7.1.48 | SEEE0316_RS31485 or WP_000132082.1 or (SEEE0316_RS35335 or WP_000806786.1) | -
URIK3: uridine kinase (ITP:Uridine) | ITP(3-) + Uridine => H+ + IDP(3-) + UMP | cytosol | 2.7.1.48 | SEEE0316_RS31485 or WP_000132082.1 or (WP_000806786.1 or SEEE0316_RS35335) | -
URIK4: uridine kinase (UTP:Uridine) | Uridine + UTP => H+ + UDP + UMP | cytosol | 2.7.1.48 | SEEE0316_RS31485 or (SEEE0316_RS35335 or WP_000806786.1) | -
URIK5: uridine kinase (dCTP:Uridine) | dCTP + Uridine => dCDP + H+ + UMP | cytosol | 2.7.1.48 | SEEE0316_RS31485 or (SEEE0316_RS35335 or WP_000806786.1) | -
URIK6: uridine kinase (dUTP:Uridine) | dUTP + Uridine => dUDP + H+ + UMP | cytosol | 2.7.1.48 | SEEE0316_RS31485 or (SEEE0316_RS35335 or WP_000806786.1) | -
URIK7: uridine kinase (dATP:Uridine) | dATP + Uridine => dADP + H+ + UMP | cytosol | 2.7.1.48 | SEEE0316_RS31485 or (WP_000806786.1 or SEEE0316_RS35335) | -
URIK8: uridine kinase (dGTP:Uridine) | dGTP + Uridine => dGDP + H+ + UMP | cytosol | 2.7.1.48 | SEEE0316_RS31485 or (WP_000806786.1 or SEEE0316_RS35335) | -
URIK9: uridine kinase (dTTP:Uridine) | dTTP + Uridine => dTDP + H+ + UMP | cytosol | 2.7.1.48 | SEEE0316_RS31485 or (WP_000806786.1 or SEEE0316_RS35335) | -
YUMPS: yUMP synthetase | alpha-D-Ribose 5-phosphate + uracil <=> H2O + Pseudouridine 5-phosphate | cytosol | 4.2.1.70 | (SEEE0316_RS28630 and SEEE0316_RS36810) or ((WP_000846319.1 or SEEE0316_RS43020) and SEEE0316_RS31015 and (WP_000079130.1 or SEEE0316_RS43910) and SEEE0316_RS30700 and SEEE0316_RS39180 and SEEE0316_RS25335) | -

Genes: 984226.3.3835_5.peg, 984226.3.1329_1.peg, 984226.3.1330_4.peg, 984226.3.2286_19.peg, 984226.3.300_12.peg, 984226.3.3995_6.peg, 984226.3.3141_14.peg, 984226.3.2866_13.peg, SEEE0316_RS31485, WP_000132082.1, WP_000806786.1, SEEE0316_RS35335, SEEE0316_RS28630, SEEE0316_RS36810, WP_000846319.1, SEEE0316_RS43020, SEEE0316_RS31015, WP_000079130.1, SEEE0316_RS43910, SEEE0316_RS30700, SEEE0316_RS39180, SEEE0316_RS25335